Lactobacillus paracollinoides strain TMW 1.1994 (Tjmoutinho/Lactobacillus): Purine metabolism
Organism: Secundilactobacillus paracollinoides
52 reactions and 51 genes.
The model file names no subsystems; reactions are grouped by the subsystem or pathway that their identifiers have in BiGG, VMH, KEGG or MetaCyc, so a group may be only a fragment of its pathway.

1. ATP phosphohydrolase (protein-secreting) (rxn00062_c), EC 3.6.1.15, 3.6.1.3, 3.6.1.5
   H2O + ATP → ADP + Phosphate + H+  (cytosol)
   Genes: 240427_._20_._peg_._1879 or 240427_._20_._peg_._473 or 240427_._20_._peg_._474

2. inosine:phosphate alpha-D-ribosyltransferase (rxn01358_c), EC 2.4.2.1, 2.4.2.15
   Phosphate + Inosine ⇌ HYXN + Ribose 1-phosphate  (cytosol)
   Genes: 240427_._20_._peg_._438

3. IMP:diphosphate phospho-D-ribosyltransferase (rxn00836_c), EC 2.4.2.8
   PRPP + HYXN → PPi + H+ + IMP  (cytosol)
   Genes: 240427_._20_._peg_._526

4. IMP:L-aspartate ligase (GDP-forming) (rxn00838_c), EC 6.3.4.4
   GTP + L-Aspartate + IMP → Phosphate + GDP + 2 H+ + Adenylosuccinate  (cytosol)
   Genes: 240427_._20_._peg_._103

5. N6-(1,2-dicarboxyethyl)AMP AMP-lyase (fumarate-forming) (rxn00800_c), EC 4.3.2.2
   Adenylosuccinate ⇌ AMP + Fumarate  (cytosol)
   Genes: 240427_._20_._peg_._104 or 240427_._20_._peg_._104

6. 1-(5'-Phosphoribosyl)-5-amino-4-(N-succinocarboxamide)-imidazole AMP-lyase (rxn03136_c), EC 4.3.2.2
   SAICAR ⇌ H+ + Fumarate + AICAR  (cytosol)
   Genes: 240427_._20_._peg_._104 or 240427_._20_._peg_._104

7. 10-Formyltetrahydrofolate:5'-phosphoribosyl-5-amino-4-imidazolecarboxamide formyltransferase (rxn03137_c), EC 2.1.2.3
   10-Formyltetrahydrofolate + AICAR ⇌ Tetrahydrofolate + FAICAR  (cytosol)
   Genes: 240427_._20_._peg_._1570 and 240427_._20_._peg_._1570

8. 10-Formyltetrahydrofolate:5'-phosphoribosylglycinamide formyltransferase (rxn03004_c), EC 2.1.2.2
   10-Formyltetrahydrofolate + GAR ⇌ H+ + Tetrahydrofolate + N-Formyl-GAR  (cytosol)
   Genes: 240427_._20_._peg_._1571 or 240427_._20_._peg_._1571

9. 5'-Phosphoribosylformylglycinamide:L-glutamine amido-ligase (ADP-forming) (rxn03084_c), EC 6.3.5.3
   H2O + ATP + L-Glutamine + N-Formyl-GAR → ADP + Phosphate + L-Glutamate + H+ + 5'-Phosphoribosylformylglycinamidine  (cytosol)
   Genes: 240427_._20_._peg_._1575 and 240427_._20_._peg_._1576 and 240427_._20_._peg_._1577

10. 2-(Formamido)-N1-(5-phosphoribosyl)acetamidine cyclo-ligase (ADP-forming) (rxn02937_c), EC 6.3.3.1
   ATP + 5'-Phosphoribosylformylglycinamidine ⇌ ADP + Phosphate + H+ + AIR  (cytosol)
   Genes: 240427_._20_._peg_._1572 or 240427_._20_._peg_._1572

11. IMP 1,2-hydrolase (decyclizing) (rxn00832_c), EC 2.1.2.3, 3.5.4.10
   H2O + IMP ⇌ FAICAR  (cytosol)
   Genes: 240427_._20_._peg_._1570 and 240427_._20_._peg_._1570

12. IMP:NAD+ oxidoreductase (rxn00834_c), EC 1.1.1.205
   H2O + NAD + IMP ⇌ NADH + H+ + XMP  (cytosol)
   Genes: 240427_._20_._peg_._1618 or 240427_._20_._peg_._287

13. Inosine ribohydrolase (rxn01299_c), EC 3.2.2.1, 3.2.2.2, 3.2.2.8
   H2O + Inosine ⇌ D-Ribose + HYXN  (cytosol)
   Genes: 240427_._20_._peg_._1931 or 240427_._20_._peg_._71

14. Adenosine ribohydrolase (rxn00927_c), EC 3.2.2.1, 3.2.2.7, 3.2.2.8
   H2O + Adenosine ⇌ D-Ribose + Adenine  (cytosol)
   Genes: 240427_._20_._peg_._1931 or 240427_._20_._peg_._71

15. Xanthosine ribohydrolase (rxn01545_c), EC 3.2.2.1, 3.2.2.8
   H2O + Xanthosine ⇌ D-Ribose + XAN  (cytosol)
   Genes: 240427_._20_._peg_._1931 or 240427_._20_._peg_._71

16. Guanosine ribohydrolase (rxn01226_c), EC 3.2.2.1, 3.2.2.8
   H2O + Guanosine ⇌ D-Ribose + Guanine  (cytosol)
   Genes: 240427_._20_._peg_._1931 or 240427_._20_._peg_._71

17. guanosine:phosphate alpha-D-ribosyltransferase (rxn01548_c), EC 2.4.2.1, 2.4.2.15
   Phosphate + Guanosine ⇌ Guanine + Ribose 1-phosphate  (cytosol)
   Genes: 240427_._20_._peg_._438

18. GMP:diphosphate 5-phospho-alpha-D-ribosyltransferase (rxn00915_c), EC 2.4.2.22, 2.4.2.7, 2.4.2.8
   PRPP + Guanine → PPi + H+ + GMP  (cytosol)
   Genes: 240427_._20_._peg_._526

19. inosine-5'-phosphate:NADP+ oxidoreductase (aminating) (rxn00837_c), EC 1.6.6.8, 1.7.1.7
   NADPH + 2 H+ + GMP → NADP + NH3 + IMP  (cytosol)
   Genes: 240427_._20_._peg_._102

20. ATP:GMP phosphotransferase (rxn00239_c), EC 2.7.4.8
   ATP + H+ + GMP ⇌ ADP + GDP  (cytosol)
   Genes: (240427_._20_._peg_._1428 or 240427_._20_._peg_._1897) or (240427_._20_._peg_._1428 or 240427_._20_._peg_._1897)

21. Deoxyguanosine:orthophosphate ribosyltransferase (rxn01446_c), EC 2.4.2.1, 2.4.2.4
   Phosphate + Deoxyguanosine ⇌ Guanine + deoxyribose-1-phosphate  (cytosol)
   Genes: 240427_._20_._peg_._438

22. Guanine aminohydrolase (rxn01225_c), EC 3.5.4.3
   H2O + H+ + Guanine → NH3 + XAN  (cytosol)
   Genes: 240427_._20_._peg_._2497

23. XMP:pyrophosphate phosphoribosyltransferase (rxn01544_c), EC 2.4.2.22, 2.4.2.8
   PRPP + XAN → PPi + H+ + XMP  (cytosol)
   Genes: 240427_._20_._peg_._526 or 240427_._20_._peg_._1691

24. Xanthosine:orthophosphate ribosyltransferase (rxn01649_c), EC 2.4.2.-, 2.4.2.1
   Phosphate + Xanthosine ⇌ XAN + Ribose 1-phosphate  (cytosol)
   Genes: 240427_._20_._peg_._438

25. Adenosine:phosphate alpha-D-ribosyltransferase (rxn01138_c), EC 2.4.2.1
   Phosphate + Adenosine ⇌ Adenine + Ribose 1-phosphate  (cytosol)
   Genes: 240427_._20_._peg_._438

26. Adenine aminohydrolase (rxn00926_c), EC 3.5.4.2
   H2O + H+ + Adenine → NH3 + HYXN  (cytosol)
   Genes: 240427_._20_._peg_._1279

27. Deoxyinosine:orthophosphate ribosyltransferase (rxn01985_c), EC 2.4.2.1, 2.4.2.4
   Phosphate + Deoxyinosine ⇌ HYXN + deoxyribose-1-phosphate  (cytosol)
   Genes: 240427_._20_._peg_._438

28. Deoxyadenosine:orthophosphate ribosyltransferase (rxn01859_c), EC 2.4.2.1
   Phosphate + Deoxyadenosine ⇌ Adenine + deoxyribose-1-phosphate  (cytosol)
   Genes: 240427_._20_._peg_._438

29. AMP:diphosphate phospho-D-ribosyltransferase (rxn00139_c), EC 2.4.2.7, 2.4.2.8
   PRPP + Adenine → PPi + AMP + H+  (cytosol)
   Genes: 240427_._20_._peg_._1002

30. urate-3-ribonucleoside:phosphate D-ribosyltransferase (rxn06205_c), EC 2.4.2.16
   Phosphate + Urate-3-ribonucleoside ⇌ Urate + Ribose 1-phosphate  (cytosol)
   Genes: 240427_._20_._peg_._440

31. guanosine-3',5'-bis(diphosphate) 3'-diphosphohydrolase (rxn00242_c), EC 3.1.7.2
   H2O + Guanosine 3',5'-bis(diphosphate) → PPi + GDP  (cytosol)
   Genes: 240427_._20_._peg_._1073

32. ATP:AMP phosphotransferase (rxn00097_c), EC 2.7.4.3
   ATP + AMP + H+ ⇌ 2 ADP  (cytosol)
   Genes: 240427_._20_._peg_._1798

33. 2'-Deoxyguanosine 5'-triphosphate:oxydized-thioredoxin 2'-oxidoreductase (rxn05234_c), EC 1.17.4.2
   GTP + trdrd → H2O + dGTP + trdox  (cytosol)
   Genes: 240427_._20_._peg_._2361 or 240427_._20_._peg_._2362

34. ATP:deoxyguanosine 5'-phosphotransferase (rxn01444_c), EC 2.7.1.113
   ATP + Deoxyguanosine ⇌ ADP + H+ + dGMP  (cytosol)
   Genes: ((240427_._20_._peg_._1558 or 240427_._20_._peg_._1833) and (240427_._20_._peg_._1558 or 240427_._20_._peg_._1833)) or (240427_._20_._peg_._1558 or 240427_._20_._peg_._1833)

35. ATP:(d)GMP phosphotransferase (rxn01509_c), EC 2.7.4.12, 2.7.4.8
   ATP + H+ + dGMP ⇌ ADP + dGDP  (cytosol)
   Genes: (240427_._20_._peg_._1428 or 240427_._20_._peg_._1897) or (240427_._20_._peg_._1428 or 240427_._20_._peg_._1897)

36. 5-phosphoribosylamine:diphosphate phospho-alpha-D-ribosyltransferase (glutamate-amidating) (rxn00790_c), EC 2.4.2.14
   H2O + L-Glutamine + PRPP → PPi + L-Glutamate + H+ + 5-Phosphoribosylamine  (cytosol)
   Genes: (240427_._20_._peg_._1573 or 240427_._20_._peg_._1574) or 240427_._20_._peg_._3207

37. 5-Phospho-D-ribosylamine:glycine ligase (ADP-forming) (rxn02895_c), EC 6.3.4.13
   ATP + Glycine + 5-Phosphoribosylamine → ADP + Phosphate + H+ + GAR  (cytosol)
   Genes: 240427_._20_._peg_._1568 or 240427_._20_._peg_._1569

38. 1-(5-Phosphoribosyl)-5-amino-4-carboxyimidazole:L-aspartate ligase (ADP-forming) (rxn03147_c), EC 6.3.2.6
   ATP + L-Aspartate + 5'-Phosphoribosyl-4-carboxy-5-aminoimidazole → ADP + Phosphate + H+ + SAICAR  (cytosol)
   Genes: 240427_._20_._peg_._1578 or 240427_._20_._peg_._1572

39. ADPribose ribophosphohydrolase (rxn00775_c), EC 3.6.1.-, 3.6.1.13, 3.6.1.21
   H2O + ADPribose → AMP + 2 H+ + ribose-5-phosphate  (cytosol)
   Genes: 240427_._20_._peg_._916

40. Ureidoglycine aminohydrolase (rxn03842_c), EC 3.5.3.-, 3.5.3.26
   H2O + Ureidoglycine ⇌ NH3 + Ureidoglycolate  (cytosol)
   Genes: 240427_._20_._peg_._3355 or 240427_._20_._peg_._3359

41. ATP:deoxyadenosine 5'-phosphotransferase (rxn01508_c), EC 2.7.1.76
   ATP + Deoxyadenosine ⇌ ADP + H+ + dAMP  (cytosol)
   Genes: (240427_._20_._peg_._1558 or 240427_._20_._peg_._1833) and (240427_._20_._peg_._1558 or 240427_._20_._peg_._1833)

42. ATP:dAMP phosphotransferase (rxn01127_c), EC 2.7.4.11, 2.7.4.3
   ATP + H+ + dAMP ⇌ ADP + dADP  (cytosol)
   Genes: 240427_._20_._peg_._1798

43. 2'-Deoxyadenosine 5'-diphosphate:oxidized-thioredoxin 2'-oxidoreductase (rxn05231_c), EC 1.17.4.1
   ADP + trdrd → H2O + dADP + trdox  (cytosol)
   Genes: 240427_._20_._peg_._1725 and 240427_._20_._peg_._1726 and 240427_._20_._peg_._2675

44. ATP:GTP 3'-diphosphotransferase (rxn00303_c), EC 2.7.6.5
   ATP + GTP ⇌ AMP + 2 H+ + Guanosine 5'-triphosphate,3'-diphosphate  (cytosol)
   Genes: 240427_._20_._peg_._1073 or (240427_._20_._peg_._2470 or 240427_._20_._peg_._47 or 240427_._20_._peg_._889)

45. 2',3'-Cyclic AMP 3'-nucleotidohydrolase (rxn02521_c), EC 3.1.4.16
   H2O + 2',3'-Cyclic AMP → H+ + 3'-AMP  (cytosol)
   Genes: 240427_._20_._peg_._3241

46. 2',3'-Cyclic GMP 3'-nucleotidohydrolase (rxn03483_c), EC 3.1.4.16
   H2O + 2',3'-Cyclic GMP → H+ + Gp  (cytosol)
   Genes: 240427_._20_._peg_._3241

47. 2'-Deoxyguanosine 5'-diphosphate:oxidized-thioredoxin 2'-oxidoreductase (rxn05233_c), EC 1.17.4.1
   GDP + trdrd → H2O + dGDP + trdox  (cytosol)
   Genes: 240427_._20_._peg_._1725 and 240427_._20_._peg_._1726 and 240427_._20_._peg_._2675

48. ATP:carbamate phosphotransferase (rxn00114_c), EC 2.7.2.2
   ATP + CO2 + NH3 ⇌ ADP + 2 H+ + Carbamoylphosphate  (cytosol)
   Genes: 240427_._20_._peg_._2603 or 240427_._20_._peg_._3356 or 240427_._20_._peg_._941

49. 5-Hydroxyisourate amidohydrolase (rxn04453_c), EC 3.5.2.17
   H2O + 5-Hydroxyisourate → H+ + 5-Hydroxy-2-oxo-4-ureido-2,5-dihydro-1H-imidazole-5-carboxylate  (cytosol)
   Genes: 240427_._20_._peg_._1984

50. rxn04457 (rxn04457_c)
   5-Hydroxy-2-oxo-4-ureido-2,5-dihydro-1H-imidazole-5-carboxylate → CO2 + (R)-Allantoin  (cytosol)

51. 2'-Deoxyadenosine 5'-triphosphate:oxydized-thioredoxin 2'-oxidoreductase (rxn05232_c), EC 1.17.4.2
   ATP + trdrd → H2O + dATP + trdox  (cytosol)
   Genes: 240427_._20_._peg_._2361 or 240427_._20_._peg_._2362

52. rxn03323 (rxn03323_c), EC 3.5.3.-
   H2O + 2 H+ + 5-Ureido-4-imidazole carboxylate ⇌ CO2 + NH3 + 5-Amino-4-imidazole carboxylate  (cytosol)
   Genes: 240427_._20_._peg_._3355 or 240427_._20_._peg_._3359